Histidine metabolism in Intestinibacter bartlettii (metagenomic species pangenome msp_0621)
Subsystem of Gut microbiome atlas model msp_0621, a genome-scale metabolic model of Intestinibacter bartlettii (metagenomic species pangenome msp_0621). It holds 13 reactions.
The model file names no subsystems; reactions are grouped by the subsystem or pathway that their identifiers have in BiGG, VMH, KEGG or MetaCyc, so a group may be only a fragment of its pathway.

reaction | equation | compartment | EC | gene rule | PMID
1-(5-Phospho-D-ribosyl)-ATP:pyrophosphate phosphoribosyl-transferase | ATP + PRPP => PPi + Phosphoribosyl-ATP | cytosol | 2.4.2.17 | - | -
Phosphoribosyl-ATP pyrophosphohydrolase | H2O + Phosphoribosyl-ATP => PPi + Phosphoribosyl-AMP | cytosol | 3.6.1.31 | - | -
1-(5-phospho-D-ribosyl)-AMP 1,6-hydrolase | H2O + Phosphoribosyl-AMP <=> phosphoribosylformiminoaicar-phosphate | cytosol | 3.5.4.19 | - | -
N-(5'-Phospho-D-ribosylformimino)-5-amino-1- | phosphoribosylformiminoaicar-phosphate <=> phosphoribulosylformimino-AICAR-phosphate | cytosol | 5.3.1.16 | - | -
Imidazole-glycerol-3-phosphate synthase | L-Glutamine + phosphoribulosylformimino-AICAR-phosphate => L-Glutamate + H+ + D-erythro-imidazol-glycerol-phosphate + AICAR | cytosol | 2.4.2.-, 4.1.3.-, 4.3.2.10 | - | -
5-Formiminotetrahydrofolate:L-glutamate N-formiminotransferase | L-Glutamate + 5-Formiminotetrahydrofolate <=> Tetrahydrofolate + N-Formimino-L-glutamate | cytosol | 2.1.2.5 | - | -
5-Amino-2-oxopentanoate:2-oxoglutarate aminotransferase | 2-Oxoglutarate + L-histidinol-phosphate <=> L-Glutamate + imidazole acetol-phosphate | cytosol | 2.6.1.9 | - | -
D-erythro-1-(Imidazol-4-yl)glycerol 3-phosphate hydro-lyase | D-erythro-imidazol-glycerol-phosphate => H2O + imidazole acetol-phosphate | cytosol | 4.2.1.19 | - | -
L-Histidine ammonia-lyase | L-Histidine <=> NH3 + Urocanate | cytosol | 4.3.1.3 | - | -
4-imidazolone-5-propanoate amidohydrolase | H2O + 4-Imidazolone-5-propanoate => N-Formimino-L-glutamate | cytosol | 3.5.2.7 | - | -
4,5-Dihydro-4-oxo-5-imidazolepropanoate hydro-lyase | 4-Imidazolone-5-propanoate => H2O + Urocanate | cytosol | 4.2.1.49 | - | -
L-Histidinol-phosphate phosphohydrolase | H2O + L-histidinol-phosphate => Phosphate + H+ + L-Histidinol | cytosol | 3.1.3.15 | - | -
Imidazole acetaldehyde:NAD+ oxidoreductase | H2O + NAD + Imidazole acetaldehyde => NADH + 2 H+ + 4-Imidazoleacetate | cytosol | 1.2.1.3 | - | -